Zeatin biosynthesis in Salmonella gallinarum (strain 287/91 / NCTC 13346)
Subsystem of Path2Models BMID000000140670, a genome-scale metabolic model of Salmonella gallinarum (strain 287/91 / NCTC 13346). It holds 1 reaction and 1 gene.
The model assigns no subsystems; reactions are grouped by the KEGG pathway of their KEGG reaction, so a group may be only a fragment of its pathway. Arrows are two-way because the pipeline did not curate directions.

- Dimethylallyl diphosphate + polynucleotide <=> diphosphate(3-) + tRNA containing 6-isopentenyladenosine in the intracellular. delta2-isopentenyl-diphosphate:tRNA isopentenyltransferase (EC 2.5.1.75, 2.5.1.8), encoded by SG4201.